Gut microbiome atlas model msp_0725: One carbon pool by folate
Organism: Clostridiales bacterium CIM:MAG 491 (metagenomic species pangenome msp_0725)
9 reactions.
The model file names no subsystems; reactions are grouped by the subsystem or pathway that their identifiers have in BiGG, VMH, KEGG or MetaCyc, so a group may be only a fragment of its pathway.

1. 5,10-methylenetetrahydrofolate:NADP+ oxidoreductase (rxn00907), EC 1.5.1.5
   NADP + 5-10-Methylenetetrahydrofolate ⇌ NADPH + 5-10-Methenyltetrahydrofolate  (cytosol)

2. 5,10-Methenyltetrahydrofolate 5-hydrolase(decyclizing) (rxn01211), EC 3.5.4.9, 6.3.4.3
   H2O + 5-10-Methenyltetrahydrofolate ⇌ H+ + 10-Formyltetrahydrofolate  (cytosol)

3. 10-Formyltetrahydrofolate:L-methionyl-tRNA N-formyltransferase (rxn06538), EC 2.1.2.9
   10-Formyltetrahydrofolate + L-Methionyl-tRNA → H+ + Tetrahydrofolate + N-Formylmethionyl-tRNA  (cytosol)

4. Formate:tetrahydrofolate ligase (ADP-forming) (rxn00690), EC 3.5.4.9, 6.3.4.3
   ATP + Formate + Tetrahydrofolate → ADP + Phosphate + 10-Formyltetrahydrofolate  (cytosol)

5. 5,6,7,8-Tetrahydrofolate:NAD+ oxidoreductase (rxn14120), EC 1.5.1.3
   2 NAD + Tetrahydrofolate ⇌ 2 NADH + 2 H+ + Folate  (cytosol)

6. S-Aminomethyldihydrolipoylprotein:(6S)-tetrahydrofolate (rxn01652), EC 2.1.2.10
   H2O + 5-10-Methenyltetrahydrofolate ⇌ H+ + 5-Formyltetrahydrofolate  (cytosol)

7. rxn03005, EC 2.1.2.2
   H2O + 5-10-Methenyltetrahydrofolate + GAR → 2 H+ + Tetrahydrofolate + N-Formyl-GAR  (cytosol)

8. 5-methyltetrahydrofolate:NADP+ oxidoreductase (rxn00910), EC 1.5.1.20, 1.7.99.5
   NADPH + H+ + 5-10-Methylenetetrahydrofolate → NADP + 5-Methyltetrahydrofolate  (cytosol)

9. 5-methyltetrahydrofolate:NAD+ oxidoreductase (rxn04954), EC 1.5.1.20
   NADH + H+ + 5-10-Methylenetetrahydrofolate → NAD + 5-Methyltetrahydrofolate  (cytosol)